AGORA2 Escherichia coli KTE160: NAD metabolism
Organism: Escherichia coli KTE160
20 reactions and 31 genes.

- L-aspartate + Water + O2 → Hydrogen peroxide + Ammonium + Oxaloacetate in the cytosol. L-aspartate oxidase (EC 1.4.3.16), encoded by WP_001094473.1 or WKE_RS10095.
- L-aspartate + Fumarate → proton + Iminoaspartate + Succinate in the cytosol. L-aspartate oxidase (EC 1.4.3.16), no gene assigned.
- Dihydroxyacetone phosphate + Iminoaspartate → 2 Water + hydrogenphosphate + quinolinate(2-) in the cytosol. quinolinate synthase (EC 4.1.99.-), encoded by 1169395.3.810.peg.
- 2 proton + 5-Phospho-alpha-D-ribose 1-diphosphate + quinolinate(2-) → Carbon dioxide + Nicotinate D-ribonucleotide + Diphosphate in the cytosol. Nicotinate-Nucleotide Diphosphorylase (Carboxylating) (EC 2.4.2.19), encoded by 1169395.3.206.peg.
- ATP + proton + Nicotinate D-ribonucleotide → Deamino-NAD+ + Diphosphate in the cytosol. Nicotinate-Nucleotide Adenylyltransferase (EC 2.7.7.1, 2.7.7.18), encoded by 1169395.3.680.peg.
- ATP + Deamino-NAD+ + Ammonium → AMP + proton + Nicotinamide adenine dinucleotide + Diphosphate in the cytosol. NAD synthase (nh3) (EC 6.3.1.5, 6.3.5.1), encoded by 1169395.3.1777.peg.
- ATP + Deamino-NAD+ + L-glutamine + Water → AMP + L-glutamate + proton + Nicotinamide adenine dinucleotide + Diphosphate in the cytosol. NAD Synthase (Glutamine-Hydrolysing) (EC 6.3.5.1), encoded by WP_000970080.1.
- 5,6-Dimethylbenzimidazole + Nicotinate D-ribonucleotide → N1-(5-Phospho-alpha-D-ribosyl)-5,6-dimethylbenzimidazole + proton + Nicotinate in the cytosol. Nicotinate-nucleotide dimethylbenzimidazole phosphoribosyltransferase (EC 2.4.2.21), encoded by WP_001166163.1 or WKE_RS13050.
- proton + Nicotinate + 5-Phospho-alpha-D-ribose 1-diphosphate → Nicotinate D-ribonucleotide + Diphosphate in the cytosol. NAPRTase (EC 2.4.2.11), encoded by WKE_RS18110 or WP_001304764.1.
- Water + Nicotinate D-ribonucleotide → Nicotinate D-ribonucleoside + hydrogenphosphate in the cytosol. Nicotinate D-Ribonucleotide Phosphohydrolase (EC 3.1.3.-, 3.1.3.5), encoded by WKE_RS02910 or WKE_RS02925 or WKE_RS20270 or WKE_RS02920.
- proton + Nicotinate + alpha-D-Ribose 1-phosphate ⇌ Nicotinate D-ribonucleoside + hydrogenphosphate in the cytosol. nucleotide phosphatase (EC 2.4.2.1), encoded by WKE_RS22490 or (WP_000224879.1 or WP_000283878.1).
- L-aspartate + O2 → Hydrogen peroxide + proton + Iminoaspartate in the cytosol. L-aspartate oxidase (EC 1.4.3.16), encoded by 1169395.3.2717.peg.
- ATP + Nicotinamide adenine dinucleotide → ADP + proton + Nicotinamide adenine dinucleotide phosphate in the cytosol. NAD Kinase (EC 2.7.1.23), encoded by WKE_RS09920.
- dTTP + Nicotinamide adenine dinucleotide → dTDP + proton + Nicotinamide adenine dinucleotide phosphate in the cytosol. NAD kinase (dTTP) (EC 2.7.1.23), encoded by WKE_RS09920.
- Water + Nicotinamide adenine dinucleotide phosphate → Nicotinamide adenine dinucleotide + hydrogenphosphate in the cytosol. NADP phosphatase (EC 3.1.3.-, 3.1.3.1, 3.1.3.2), encoded by WP_001298457.1.
- ATP + proton + NMN → Nicotinamide adenine dinucleotide + Diphosphate in the cytosol. nicotinamide-nucleotide adenylyltransferase (EC 2.7.7.1, 2.7.7.18), encoded by (WKE_RS02295 or WKE_RS22460) or WKE_RS19680.
- ADP + proton + NMN → ATP + N-Ribosylnicotinamide in the cytosol. NMN phosphatase (EC 3.1.3.2), encoded by (WKE_RS02295 or WKE_RS22460) or WKE_RS22295.
- hydrogenphosphate + N-Ribosylnicotinamide ⇌ proton + Nicotinamide + alpha-D-Ribose 1-phosphate in the cytosol. Purine-Nucleoside Phosphorylase (EC 2.4.2.-, 2.4.2.1), encoded by WKE_RS22490 or (WP_000224879.1 or WP_000283878.1).
- Water + Nicotinamide → Nicotinate + Ammonium in the cytosol. nicotinamidase (EC 3.5.1.19), encoded by WKE_RS14330.
- Nicotinamide adenine dinucleotide + Nicotinamide adenine dinucleotide phosphate - reduced ⇌ Nicotinamide adenine dinucleotide - reduced + Nicotinamide adenine dinucleotide phosphate in the cytosol. NAD(P) transhydrogenase (B-specific) (EC 1.6.1.1), encoded by (WKE_RS02795 or WP_001120806.1) or WKE_RS15155 or (WP_000014036.1 or WKE_RS15160).

Genes: WP_001094473.1, WKE_RS10095, 1169395.3.2717.peg, WKE_RS09920, WP_001298457.1, 1169395.3.1777.peg, WP_000970080.1, WKE_RS18110, WP_001304764.1, WKE_RS02295, WKE_RS22460, WKE_RS19680, WKE_RS22295, WKE_RS14330, 1169395.3.680.peg, WP_001166163.1, WKE_RS13050, 1169395.3.206.peg, WKE_RS22490, WP_000224879.1, WP_000283878.1, WKE_RS02910, WKE_RS02925, WKE_RS20270, WKE_RS02920, 1169395.3.810.peg, WKE_RS02795, WP_001120806.1, WKE_RS15155, WP_000014036.1, WKE_RS15160